A KEGG organism pathway
Organism: Usitatibacter rugosus (Prokaryotes > Bacteria > Betaproteobacteria > Usitatibacter) (part 1 of 3)
Projected from a reference pathway through KEGG orthologs, so not all of it need apply to this organism.

## Reaction sequence 1
Step 1: Pyruvate <=> (S)-2-Acetolactate. (S)-2-Acetolactate + CO2 <=> 2 Pyruvate (R00226, EC 2.2.1.6). Catalysed by acetolactate synthase I/II/III large subunit: ilvI (DSM104443_01325), alsS (DSM104443_02034), ilvG_2 (DSM104443_03301); acetolactate synthase I/III small subunit: ilvH (DSM104443_01326).
Step 2: (S)-2-Acetolactate <=> 3-Hydroxy-3-methyl-2-oxobutanoic acid (R05071, EC 1.1.1.86). Catalysed by ketol-acid reductoisomerase: ilvC (DSM104443_01327).
Step 3: 3-Hydroxy-3-methyl-2-oxobutanoic acid <=> (R)-2,3-Dihydroxy-3-methylbutanoate. (R)-2,3-Dihydroxy-3-methylbutanoate + NADP+ <=> 3-Hydroxy-3-methyl-2-oxobutanoic acid + NADPH + H+ (R04440, EC 1.1.1.86). Catalysed by ketol-acid reductoisomerase: ilvC.
Alternative to steps 2-3: (S)-2-Acetolactate => (R)-2,3-Dihydroxy-3-methylbutanoate. (R)-2,3-Dihydroxy-3-methylbutanoate + NADP+ <=> (S)-2-Acetolactate + NADPH + H+ (R04439, EC 1.1.1.86). Catalysed by ketol-acid reductoisomerase: ilvC.
Step 4: (R)-2,3-Dihydroxy-3-methylbutanoate <=> 3-Methyl-2-oxobutanoic acid. (R)-2,3-Dihydroxy-3-methylbutanoate <=> 3-Methyl-2-oxobutanoic acid + H2O (R04441, EC 4.2.1.9). Catalysed by dihydroxy-acid dehydratase: ilvD (DSM104443_00221).
Step 5: 3-Methyl-2-oxobutanoic acid <=> L-Valine. L-Valine + 2-Oxoglutarate <=> 3-Methyl-2-oxobutanoic acid + L-Glutamate (R01214, EC 2.6.1.42). Catalysed by branched-chain amino acid aminotransferase: ilvE (DSM104443_02864).
Step 6: New starting compound: 2-Oxobutanoate <=> (S)-2-Aceto-2-hydroxybutanoate. Pyruvate + 2-Oxobutanoate <=> (S)-2-Aceto-2-hydroxybutanoate + CO2 (R08648, EC 2.2.1.6). Catalysed by acetolactate synthase I/II/III large subunit: ilvI, alsS, ilvG_2; acetolactate synthase I/III small subunit: ilvH.
Step 7: (S)-2-Aceto-2-hydroxybutanoate <=> (R)-3-Hydroxy-3-methyl-2-oxopentanoate (R05069, EC 1.1.1.86). Catalysed by ketol-acid reductoisomerase: ilvC.
Step 8: (R)-3-Hydroxy-3-methyl-2-oxopentanoate <=> (R)-2,3-Dihydroxy-3-methylpentanoate. (R)-2,3-Dihydroxy-3-methylpentanoate + NADP+ <=> (R)-3-Hydroxy-3-methyl-2-oxopentanoate + NADPH + H+ (R05068, EC 1.1.1.86). Catalysed by ketol-acid reductoisomerase: ilvC.
Step 9: (R)-2,3-Dihydroxy-3-methylpentanoate <=> (S)-3-Methyl-2-oxopentanoic acid. (R)-2,3-Dihydroxy-3-methylpentanoate <=> (S)-3-Methyl-2-oxopentanoic acid + H2O (R05070, EC 4.2.1.9). Catalysed by dihydroxy-acid dehydratase: ilvD.
Step 10: (S)-3-Methyl-2-oxopentanoic acid <=> L-Isoleucine. L-Isoleucine + 2-Oxoglutarate <=> (S)-3-Methyl-2-oxopentanoic acid + L-Glutamate (R02199, EC 2.6.1.42). Catalysed by branched-chain amino acid aminotransferase: ilvE.

## Reaction sequence 2 (genes listed for only part of it)
Step 1: 5-Phospho-alpha-D-ribose 1-diphosphate <=> 1-(5-Phospho-D-ribosyl)-ATP. 1-(5-Phospho-D-ribosyl)-ATP + Diphosphate <=> ATP + 5-Phospho-alpha-D-ribose 1-diphosphate (R01071, EC 2.4.2.17). Catalysed by ATP phosphoribosyltransferase: hisG (DSM104443_03685); ATP phosphoribosyltransferase regulatory subunit: hisZ (DSM104443_02820).
Step 2: 1-(5-Phospho-D-ribosyl)-ATP <=> Phosphoribosyl-AMP. 1-(5-Phospho-D-ribosyl)-ATP + H2O <=> Phosphoribosyl-AMP + Diphosphate (R04035, EC 3.6.1.31). Catalysed by phosphoribosyl-ATP pyrophosphohydrolase: hisE (DSM104443_03677).
Step 3: Phosphoribosyl-AMP <=> 5-(5-Phospho-D-ribosylaminoformimino)-1-(5-phosphoribosyl)-imidazole-4-carboxamide. Phosphoribosyl-AMP + H2O <=> 5-(5-Phospho-D-ribosylaminoformimino)-1-(5-phosphoribosyl)-imidazole-4-carboxamide (R04037, EC 3.5.4.19). Catalysed by phosphoribosyl-AMP cyclohydrolase: hisI (DSM104443_03678).
Step 4: 5-(5-Phospho-D-ribosylaminoformimino)-1-(5-phosphoribosyl)-imidazole-4-carboxamide <=> N-(5'-Phospho-D-1'-ribulosylformimino)-5-amino-1-(5''-phospho-D-ribosyl)-4-imidazolecarboxamide (R04640, EC 5.3.1.16). Catalysed by phosphoribosylformimino-5-aminoimidazole carboxamide ribotide isomerase: hisA (DSM104443_03680).
Step 5: N-(5'-Phospho-D-1'-ribulosylformimino)-5-amino-1-(5''-phospho-D-ribosyl)-4-imidazolecarboxamide <=> D-erythro-1-(Imidazol-4-yl)glycerol 3-phosphate. N-(5'-Phospho-D-1'-ribulosylformimino)-5-amino-1-(5''-phospho-D-ribosyl)-4-imidazolecarboxamide + L-Glutamine <=> D-erythro-1-(Imidazol-4-yl)glycerol 3-phosphate + 1-(5'-Phosphoribosyl)-5-amino-4-imidazolecarboxamide + L-Glutamate (R04558, EC 4.3.2.10). Catalysed by imidazole glycerol-phosphate synthase subunit HisF: hisF (DSM104443_03679); imidazole glycerol-phosphate synthase subunit HisH: hisH (DSM104443_03681).
Step 6: D-erythro-1-(Imidazol-4-yl)glycerol 3-phosphate <=> 3-(Imidazol-4-yl)-2-oxopropyl phosphate. D-erythro-1-(Imidazol-4-yl)glycerol 3-phosphate <=> 3-(Imidazol-4-yl)-2-oxopropyl phosphate + H2O (R03457, EC 4.2.1.19). Catalysed by imidazoleglycerol-phosphate dehydratase: hisB (DSM104443_03682).
Step 7: 3-(Imidazol-4-yl)-2-oxopropyl phosphate <=> L-Histidinol phosphate. L-Histidinol phosphate + 2-Oxoglutarate <=> 3-(Imidazol-4-yl)-2-oxopropyl phosphate + L-Glutamate (R03243, EC 2.6.1.9). Catalysed by histidinol-phosphate aminotransferase: hisC_2 (DSM104443_02639), hisC2 (DSM104443_03683).
Step 8: L-Histidinol phosphate <=> L-Histidinol. Reaction R03013. No gene is listed for this step.
Step 9: L-Histidinol <=> L-Histidinal. L-Histidinol + NAD+ <=> L-Histidinal + NADH + H+ (R03012, EC 1.1.1.23). Catalysed by histidinol dehydrogenase: hisD (DSM104443_03684).
Step 10: L-Histidinal <=> L-Histidine. L-Histidinal + H2O + NAD+ <=> L-Histidine + NADH + H+ (R01163, EC 1.1.1.23). Catalysed by histidinol dehydrogenase: hisD.

## Reaction sequence 3
Step 1: L-Glutamate <=> L-Glutamyl-tRNA(Glu). tRNA(Glu) + L-Glutamate + ATP <=> L-Glutamyl-tRNA(Glu) + Diphosphate + AMP (R05578, EC 6.1.1.17). Catalysed by glutamyl-tRNA synthetase: gltX (DSM104443_01701).
Step 2: L-Glutamyl-tRNA(Glu) <=> (S)-4-Amino-5-oxopentanoate. L-Glutamyl-tRNA(Glu) + NADPH + H+ <=> (S)-4-Amino-5-oxopentanoate + tRNA(Glu) + NADP+ (R04109, EC 1.2.1.70). Catalysed by glutamyl-tRNA reductase: hemA (DSM104443_00343).
Step 3: (S)-4-Amino-5-oxopentanoate <=> 5-Aminolevulinate. 5-Aminolevulinate <=> (S)-4-Amino-5-oxopentanoate (R02272, EC 5.4.3.8). Catalysed by glutamate-1-semialdehyde 2,1-aminomutase: hemL (DSM104443_00036).
Step 4: 5-Aminolevulinate <=> Porphobilinogen. 2 5-Aminolevulinate <=> Porphobilinogen + 2 H2O (R00036, EC 4.2.1.24). Catalysed by porphobilinogen synthase: hemB (DSM104443_00032).
Step 5: Porphobilinogen <=> Hydroxymethylbilane. 4 Porphobilinogen + H2O <=> Hydroxymethylbilane + 4 Ammonia (R00084, EC 2.5.1.61). Catalysed by hydroxymethylbilane synthase: hemC (DSM104443_04211).
Step 6: Hydroxymethylbilane <=> Uroporphyrinogen III. Hydroxymethylbilane <=> Uroporphyrinogen III + H2O (R03165, EC 4.2.1.75). Catalysed by uroporphyrinogen-III synthase: DSM104443_04212.
Step 7: Uroporphyrinogen III <=> Coproporphyrinogen III. Uroporphyrinogen III <=> Coproporphyrinogen III + 4 CO2 (R03197, EC 4.1.1.37). Catalysed by uroporphyrinogen decarboxylase: hemE (DSM104443_04242).
Step 8: Coproporphyrinogen III <=> Protoporphyrinogen IX. Coproporphyrinogen III + Oxygen <=> Protoporphyrinogen IX + 2 CO2 + 2 H2O (R03220, EC 1.3.3.3). Catalysed by coproporphyrinogen III oxidase: hemF (DSM104443_00185).
Step 9: Protoporphyrinogen IX => Protoporphyrin. Protoporphyrinogen IX + 3 Acceptor <=> Protoporphyrin + 3 Reduced acceptor (R12605, EC 1.3.99.-). Catalysed by protoporphyrinogen IX oxidase: DSM104443_04074.
Step 10: Protoporphyrin <=> Heme. Protoporphyrin + Fe2+ <=> Heme + 2 H+ (R00310, EC 4.98.1.1). Catalysed by protoporphyrin/coproporphyrin ferrochelatase: hemH (DSM104443_01603).

## Reaction sequence 4
Step 1: Phosphoenolpyruvate + D-Erythrose 4-phosphate <=> 2-Dehydro-3-deoxy-D-arabino-heptonate 7-phosphate. Phosphoenolpyruvate + D-Erythrose 4-phosphate + H2O <=> 2-Dehydro-3-deoxy-D-arabino-heptonate 7-phosphate + Orthophosphate (R01826, EC 2.5.1.54). Catalysed by 3-deoxy-7-phosphoheptulonate synthase: aroG_1 (DSM104443_02844), aroG_2 (DSM104443_02845); 3-deoxy-7-phosphoheptulonate synthase: aroF (DSM104443_02842).
Step 2: 2-Dehydro-3-deoxy-D-arabino-heptonate 7-phosphate <=> 3-Dehydroquinate. 2-Dehydro-3-deoxy-D-arabino-heptonate 7-phosphate <=> 3-Dehydroquinate + Orthophosphate (R03083, EC 4.2.3.4). Catalysed by 3-dehydroquinate synthase: aroB (DSM104443_00023).
Step 3: 3-Dehydroquinate <=> 3-Dehydroshikimate. 3-Dehydroquinate <=> 3-Dehydroshikimate + H2O (R03084, EC 4.2.1.10). Catalysed by 3-dehydroquinate dehydratase II: aroQ1 (DSM104443_04220).
Step 4: 3-Dehydroshikimate <=> Shikimate. Shikimate + NADP+ <=> 3-Dehydroshikimate + NADPH + H+ (R02413, EC 1.1.1.25). Catalysed by shikimate dehydrogenase: aroE (DSM104443_04178).
Step 5: Shikimate <=> Shikimate 3-phosphate. ATP + Shikimate <=> ADP + Shikimate 3-phosphate (R02412, EC 2.7.1.71). Catalysed by shikimate kinase: aroK (DSM104443_00024).
Step 6: Shikimate 3-phosphate <=> 5-O-(1-Carboxyvinyl)-3-phosphoshikimate. Phosphoenolpyruvate + Shikimate 3-phosphate <=> Orthophosphate + 5-O-(1-Carboxyvinyl)-3-phosphoshikimate (R03460, EC 2.5.1.19). Catalysed by 3-phosphoshikimate 1-carboxyvinyltransferase: aroA (DSM104443_02637).
Step 7: 5-O-(1-Carboxyvinyl)-3-phosphoshikimate <=> Chorismate. 5-O-(1-Carboxyvinyl)-3-phosphoshikimate <=> Chorismate + Orthophosphate (R01714, EC 4.2.3.5). Catalysed by chorismate synthase: aroC (DSM104443_01554).

## Reaction sequence 5
Step 1: Chorismate <=> Anthranilate. Chorismate + Ammonia <=> Anthranilate + Pyruvate + H2O (R00985, EC 4.1.3.27). Catalysed by anthranilate synthase component I: trpE (DSM104443_00415); anthranilate synthase component II: trpG (DSM104443_00416). Alternatively: Chorismate + L-Glutamine <=> Anthranilate + Pyruvate + L-Glutamate (R00986, EC 4.1.3.27). Catalysed by anthranilate synthase component I: trpE; anthranilate synthase component II: trpG.
Step 2: Anthranilate <=> N-(5-Phospho-D-ribosyl)anthranilate. N-(5-Phospho-D-ribosyl)anthranilate + Diphosphate <=> Anthranilate + 5-Phospho-alpha-D-ribose 1-diphosphate (R01073, EC 2.4.2.18). Catalysed by anthranilate phosphoribosyltransferase: trpD (DSM104443_00417).
Step 3: N-(5-Phospho-D-ribosyl)anthranilate <=> 1-(2-Carboxyphenylamino)-1-deoxy-D-ribulose 5-phosphate (R03509, EC 5.3.1.24). Catalysed by phosphoribosylanthranilate isomerase: trpF (DSM104443_01581).
Step 4: 1-(2-Carboxyphenylamino)-1-deoxy-D-ribulose 5-phosphate <=> Indoleglycerol phosphate. 1-(2-Carboxyphenylamino)-1-deoxy-D-ribulose 5-phosphate <=> Indoleglycerol phosphate + CO2 + H2O (R03508, EC 4.1.1.48). Catalysed by indole-3-glycerol phosphate synthase: trpC (DSM104443_00418).
Step 5: Indoleglycerol phosphate <=> L-Tryptophan. L-Serine + Indoleglycerol phosphate <=> L-Tryptophan + D-Glyceraldehyde 3-phosphate + H2O (R02722, EC 4.2.1.20). Catalysed by tryptophan synthase alpha chain: trpA (DSM104443_01583); tryptophan synthase beta chain: trpB (DSM104443_01582).

## Reaction sequence 6
Step 1: L-Aspartate <=> 4-Phospho-L-aspartate. ATP + L-Aspartate <=> ADP + 4-Phospho-L-aspartate (R00480, EC 2.7.2.4). Catalysed by aspartate kinase: DSM104443_01152.
Step 2: 4-Phospho-L-aspartate <=> L-Aspartate 4-semialdehyde. L-Aspartate 4-semialdehyde + Orthophosphate + NADP+ <=> 4-Phospho-L-aspartate + NADPH + H+ (R02291, EC 1.2.1.11). Catalysed by aspartate-semialdehyde dehydrogenase: asd (DSM104443_01578).
Step 3: L-Aspartate 4-semialdehyde <=> L-Homoserine. L-Homoserine + NAD+ <=> L-Aspartate 4-semialdehyde + NADH + H+ (R01773, EC 1.1.1.3). Catalysed by homoserine dehydrogenase: hom (DSM104443_02456). Alternatively: L-Homoserine + NADP+ <=> L-Aspartate 4-semialdehyde + NADPH + H+ (R01775, EC 1.1.1.3). Catalysed by homoserine dehydrogenase: hom.
Step 4: L-Homoserine <=> O-Phospho-L-homoserine. ATP + L-Homoserine <=> ADP + O-Phospho-L-homoserine (R01771, EC 2.7.1.39). Catalysed by homoserine kinase type II: thrB (DSM104443_00153).
Step 5: O-Phospho-L-homoserine <=> L-Threonine. O-Phospho-L-homoserine + H2O <=> L-Threonine + Orthophosphate (R01466, EC 4.2.3.1). Catalysed by threonine synthase: thrC (DSM104443_02454).

## Reaction sequence 7
Step 1: Ammonia <=> L-Glutamine. ATP + L-Glutamate + Ammonia <=> ADP + Orthophosphate + L-Glutamine (R00253, EC 6.3.1.2). Catalysed by glutamine synthetase: ipuC (DSM104443_01231).
Step 2: L-Glutamine <=> Carbamoyl phosphate. 2 ATP + L-Glutamine + HCO3- + H2O <=> 2 ADP + Orthophosphate + L-Glutamate + Carbamoyl phosphate (R00575, EC 6.3.5.5). Catalysed by carbamoyl-phosphate synthase large subunit: carB (DSM104443_03418); carbamoyl-phosphate synthase small subunit: carA (DSM104443_03419).
Step 3: Carbamoyl phosphate <=> L-Citrulline. Carbamoyl phosphate + L-Ornithine <=> Orthophosphate + L-Citrulline (R01398, EC 2.1.3.3). Catalysed by ornithine carbamoyltransferase: argF (DSM104443_03713).
Step 4: L-Citrulline <=> N-(L-Arginino)succinate. ATP + L-Citrulline + L-Aspartate <=> AMP + Diphosphate + N-(L-Arginino)succinate (R01954, EC 6.3.4.5). Catalysed by argininosuccinate synthase: argG (DSM104443_01872).
Step 5: N-(L-Arginino)succinate <=> L-Arginine. N-(L-Arginino)succinate <=> Fumarate + L-Arginine (R01086, EC 4.3.2.1). Catalysed by argininosuccinate lyase: argH_1 (DSM104443_03154), argH_2 (DSM104443_04170).
Step 6: L-Arginine <=> CO2 + Ammonia. L-Arginine + 2 H2O <=> L-Ornithine + CO2 + 2 Ammonia (R13308, EC 3.5.3.27). Catalysed by arginine dihydrolase: DSM104443_01589.

## Reaction sequence 8 (genes listed for only part of it)
Step 1: D-Glucose 1-phosphate <=> ADP-glucose. ATP + D-Glucose 1-phosphate <=> Diphosphate + ADP-glucose (R00948, EC 2.7.7.27). Catalysed by glucose-1-phosphate adenylyltransferase: glgC (DSM104443_02104).
Step 2: ADP-glucose <=> Amylose. ADP-glucose + Amylose <=> ADP + Amylose (R02421, EC 2.4.1.21). Catalysed by starch synthase: glgA1 (DSM104443_02103).
Step 3: Amylose <=> Starch (R02110, EC 2.4.1.18). Catalysed by 1,4-alpha-glucan branching enzyme: glgB (DSM104443_02105).
Step 4: Starch <=> Maltodextrin. Starch + n H2O <=> (n+1) Maltodextrin (R11261, EC 3.2.1.68). Catalysed by isoamylase: glgX (DSM104443_02108).
Step 5: Maltodextrin <=> 1-alpha-D-[(1->4)-alpha-D-Glucosyl](n-1)-alpha-D-glucopyranoside. Reaction R01824. No gene is listed for this step.
Step 6: 1-alpha-D-[(1->4)-alpha-D-Glucosyl](n-1)-alpha-D-glucopyranoside <=> alpha,alpha-Trehalose. 1-alpha-D-[(1->4)-alpha-D-Glucosyl](n-1)-alpha-D-glucopyranoside + H2O <=> alpha,alpha-Trehalose + Maltodextrin (R11256, EC 3.2.1.141). Catalysed by maltooligosyltrehalose trehalohydrolase: treZ (DSM104443_02109).

## Reaction sequence 9
Step 1: 3-Methyl-2-oxobutanoic acid + Acetyl-CoA <=> alpha-Isopropylmalate. alpha-Isopropylmalate + CoA <=> Acetyl-CoA + 3-Methyl-2-oxobutanoic acid + H2O (R01213, EC 2.3.3.13). Catalysed by 2-isopropylmalate synthase: leuA (DSM104443_01331).
Step 2: alpha-Isopropylmalate <=> (2R,3S)-3-Isopropylmalate. alpha-Isopropylmalate <=> 2-Isopropylmaleate + H2O (R03968, EC 4.2.1.33). Catalysed by 3-isopropylmalate/(R)-2-methylmalate dehydratase large subunit: leuC1 (DSM104443_01566), leuC_1 (DSM104443_01936), leuC_2 (DSM104443_02025), leuC_3 (DSM104443_03967); 3-isopropylmalate/(R)-2-methylmalate dehydratase small subunit: leuD (DSM104443_01576), leuD1_1 (DSM104443_01935), leuD1_2 (DSM104443_02026), leuD1_3 (DSM104443_03966). Then: (2R,3S)-3-Isopropylmalate <=> 2-Isopropylmaleate + H2O (R04001, EC 4.2.1.33). Catalysed by 3-isopropylmalate/(R)-2-methylmalate dehydratase large subunit: leuC1, leuC_1, leuC_2, leuC_3; 3-isopropylmalate/(R)-2-methylmalate dehydratase small subunit: leuD, leuD1_1, leuD1_2, leuD1_3.
Step 3: (2R,3S)-3-Isopropylmalate => 4-Methyl-2-oxopentanoate. (2R,3S)-3-Isopropylmalate + NAD+ <=> (2S)-2-Isopropyl-3-oxosuccinate + NADH + H+ (R04426, EC 1.1.1.85). Catalysed by 3-isopropylmalate dehydrogenase: leuB_1 (DSM104443_01577), leuB_2 (DSM104443_01934). Then: 4-Methyl-2-oxopentanoate + CO2 <=> (2S)-2-Isopropyl-3-oxosuccinate (R01652). Non-enzymatic.

## Reaction sequence 10
Step 1: D-Glucose 1-phosphate <=> dTDP-glucose. dTTP + D-Glucose 1-phosphate <=> Diphosphate + dTDP-glucose (R02328, EC 2.7.7.24). Catalysed by glucose-1-phosphate thymidylyltransferase: rfbA (DSM104443_00061).
Step 2: dTDP-glucose <=> dTDP-4-oxo-6-deoxy-D-glucose. dTDP-glucose <=> dTDP-4-oxo-6-deoxy-D-glucose + H2O (R06513, EC 4.2.1.46). Catalysed by dTDP-glucose 4,6-dehydratase: rfbB (DSM104443_00060).
Step 3: dTDP-4-oxo-6-deoxy-D-glucose <=> dTDP-4-dehydro-beta-L-rhamnose (R06514, EC 5.1.3.13). Catalysed by dTDP-4-dehydrorhamnose 3,5-epimerase: rmlC (DSM104443_00062), rfbC (DSM104443_03773).
Step 4: dTDP-4-dehydro-beta-L-rhamnose <=> dTDP-L-rhamnose. dTDP-L-rhamnose + NADP+ <=> dTDP-4-dehydro-beta-L-rhamnose + NADPH + H+ (R02777, EC 1.1.1.133). Catalysed by dTDP-4-dehydrorhamnose reductase: rmlD (DSM104443_00063).

## Reaction sequence 11 (genes listed for only part of it)
Step 1: D-Ribulose 1,5-bisphosphate <=> 2-Phosphoglycolate + 3-Phospho-D-glycerate. Reaction R03140. No gene is listed for this step.
Step 2: 2-Phosphoglycolate <=> Glycolate. 2-Phosphoglycolate + H2O <=> Glycolate + Orthophosphate (R01334, EC 3.1.3.18). Catalysed by phosphoglycolate phosphatase: cbbZC (DSM104443_00414), DSM104443_00707, ppaX (DSM104443_02207).
Step 3: Glycolate + Oxygen <=> Glyoxylate + Hydrogen peroxide (R00475, EC 1.1.3.15). Catalysed by glycolate dehydrogenase FAD-linked subunit: DSM104443_00800, DSM104443_00801; glycolate dehydrogenase FAD-binding subunit: DSM104443_00802; glycolate dehydrogenase iron-sulfur subunit: lutA_1 (DSM104443_00804).
Step 4: Hydrogen peroxide <=> Oxygen. 2 Hydrogen peroxide <=> Oxygen + 2 H2O (R00009, EC 1.11.1.6). Catalysed by catalase: katE (DSM104443_00901).
Step 5: From the product of step 3: Glyoxylate + L-Glutamate <=> 2-Oxoglutarate + Glycine. Glycine + 2-Oxoglutarate <=> Glyoxylate + L-Glutamate (R00372, EC 2.6.1.44). Catalysed by alanine-glyoxylate transaminase / serine-glyoxylate transaminase / serine-pyruvate transaminase: sgaA_1 (DSM104443_02159), sgaA_2 (DSM104443_02601), sgaA_3 (DSM104443_03149), pucG (DSM104443_03568).
Alternative to step 5: Glyoxylate => Glycine. L-Alanine + Glyoxylate <=> Pyruvate + Glycine (R00369, EC 2.6.1.44). Catalysed by alanine-glyoxylate transaminase / serine-glyoxylate transaminase / serine-pyruvate transaminase: sgaA_1, sgaA_2, sgaA_3, pucG.
Step 6: Glycine <=> L-Serine. 5,10-Methylenetetrahydrofolate + Glycine + H2O <=> Tetrahydrofolate + L-Serine (R00945, EC 2.1.2.1). Catalysed by glycine hydroxymethyltransferase: glyA_1 (DSM104443_01620), glyA_2 (DSM104443_02600).
Step 7: L-Serine + Glyoxylate <=> Hydroxypyruvate + Glycine (R00588, EC 2.6.1.45). Catalysed by alanine-glyoxylate transaminase / serine-glyoxylate transaminase / serine-pyruvate transaminase: sgaA_1, sgaA_2, sgaA_3, pucG.
Step 8: Hydroxypyruvate <=> D-Glycerate. D-Glycerate + NAD+ <=> Hydroxypyruvate + NADH + H+ (R01388, EC 1.1.1.81). Catalysed by glyoxylate/hydroxypyruvate/2-ketogluconate reductase: ghrB (DSM104443_03503). Alternatively: D-Glycerate + NADP+ <=> Hydroxypyruvate + NADPH + H+ (R01392, EC 1.1.1.79, 1.1.1.81). Catalysed by glyoxylate/hydroxypyruvate/2-ketogluconate reductase: ghrB.
Step 9: D-Glycerate <=> 3-Phospho-D-glycerate. Reaction R01514. No gene is listed for this step.
Step 10: From the product of step 7: Glycine <=> Ammonia. Glycine + Tetrahydrofolate + NAD+ <=> 5,10-Methylenetetrahydrofolate + Ammonia + CO2 + NADH + H+ (R01221, EC 1.4.1.27). Catalysed by glycine cleavage system P protein (glycine dehydrogenase): gcvP (DSM104443_02482); dihydrolipoyl dehydrogenase: sthA_1 (DSM104443_01456), pdhD (DSM104443_01634), lpd (DSM104443_01851); glycine cleavage system T protein (aminomethyltransferase): gcvT (DSM104443_02484); glycine cleavage system H protein: gcvH_1 (DSM104443_00321), gcvH_2 (DSM104443_02483).

## Reaction sequence 12 (genes listed for only part of it)
Step 1: GTP <=> 2,5-Diamino-6-(5-phospho-D-ribosylamino)pyrimidin-4(3H)-one. GTP + 4 H2O <=> Formate + 2,5-Diamino-6-(5-phospho-D-ribosylamino)pyrimidin-4(3H)-one + 2 Orthophosphate (R00425, EC 3.5.4.25). Catalysed by 3,4-dihydroxy 2-butanone 4-phosphate synthase / GTP cyclohydrolase II: ribBA (DSM104443_01625).
Step 2: 2,5-Diamino-6-(5-phospho-D-ribosylamino)pyrimidin-4(3H)-one <=> 5-Amino-6-(5'-phosphoribosylamino)uracil. 2,5-Diamino-6-(5-phospho-D-ribosylamino)pyrimidin-4(3H)-one + H2O <=> 5-Amino-6-(5'-phosphoribosylamino)uracil + Ammonia (R03459, EC 3.5.4.26). Catalysed by diaminohydroxyphosphoribosylaminopyrimidine deaminase / 5-amino-6-(5-phosphoribosylamino)uracil reductase: ribD (DSM104443_01622).
Step 3: 5-Amino-6-(5'-phosphoribosylamino)uracil <=> 5-Amino-6-(5'-phospho-D-ribitylamino)uracil. 5-Amino-6-(5'-phospho-D-ribitylamino)uracil + NADP+ <=> 5-Amino-6-(5'-phosphoribosylamino)uracil + NADPH + H+ (R03458, EC 1.1.1.193). Catalysed by diaminohydroxyphosphoribosylaminopyrimidine deaminase / 5-amino-6-(5-phosphoribosylamino)uracil reductase: ribD.
Step 4: 5-Amino-6-(5'-phospho-D-ribitylamino)uracil <=> 5-Amino-6-(1-D-ribitylamino)uracil. Reaction R07280. No gene is listed for this step.
Step 5: New starting compound: D-Ribulose 5-phosphate <=> L-3,4-Dihydroxybutan-2-one 4-phosphate. D-Ribulose 5-phosphate <=> L-3,4-Dihydroxybutan-2-one 4-phosphate + Formate (R07281, EC 4.1.99.12). Catalysed by 3,4-dihydroxy 2-butanone 4-phosphate synthase / GTP cyclohydrolase II: ribBA.
Step 6: 5-Amino-6-(1-D-ribitylamino)uracil + L-3,4-Dihydroxybutan-2-one 4-phosphate <=> 6,7-Dimethyl-8-(D-ribityl)lumazine. 5-Amino-6-(1-D-ribitylamino)uracil + L-3,4-Dihydroxybutan-2-one 4-phosphate <=> 6,7-Dimethyl-8-(D-ribityl)lumazine + 2 H2O + Orthophosphate (R04457, EC 2.5.1.78). Catalysed by 6,7-dimethyl-8-ribityllumazine synthase: ribH (DSM104443_01626).
Step 7: 6,7-Dimethyl-8-(D-ribityl)lumazine <=> Riboflavin. 2 6,7-Dimethyl-8-(D-ribityl)lumazine <=> Riboflavin + 5-Amino-6-(1-D-ribitylamino)uracil (R00066, EC 2.5.1.9). Catalysed by riboflavin synthase: ribE (DSM104443_01623).
Step 8: Riboflavin <=> FMN. ATP + Riboflavin <=> ADP + FMN (R00549, EC 2.7.1.26). Catalysed by riboflavin kinase / FMN adenylyltransferase: ribF (DSM104443_03717).
Step 9: FMN <=> FAD. ATP + FMN <=> Diphosphate + FAD (R00161, EC 2.7.7.2). Catalysed by riboflavin kinase / FMN adenylyltransferase: ribF.

## Reaction sequence 13 (genes listed for only part of it)
Step 1: Chorismate <=> 4-Hydroxybenzoate. 4-Hydroxybenzoate + Pyruvate <=> Chorismate (R01302, EC 4.1.3.40). Catalysed by chorismate lyase: ubiC (DSM104443_00098).
Step 2: 4-Hydroxybenzoate + all-trans-Polyprenyl diphosphate <=> 4-Hydroxy-3-polyprenylbenzoate. all-trans-Polyprenyl diphosphate + 4-Hydroxybenzoate <=> 4-Hydroxy-3-polyprenylbenzoate + Diphosphate (R05000, EC 2.5.1.39). Catalysed by 4-hydroxybenzoate polyprenyltransferase: ubiA (DSM104443_00100).
Step 3: 4-Hydroxy-3-polyprenylbenzoate <=> 2-Polyprenylphenol. Reaction R04985. No gene is listed for this step.
Step 4: 2-Polyprenylphenol <=> 2-Polyprenyl-6-hydroxyphenol. 2-Polyprenylphenol + NADPH + H+ + Oxygen <=> 2-Polyprenyl-6-hydroxyphenol + NADP+ + H2O (R08768, EC 1.14.13.240). Catalysed by 2-polyprenylphenol 6-hydroxylase: ubiI (DSM104443_00408).
Step 5: 2-Polyprenyl-6-hydroxyphenol <=> 2-Polyprenyl-6-methoxyphenol. 2-Polyprenyl-6-hydroxyphenol + S-Adenosyl-L-methionine <=> 2-Polyprenyl-6-methoxyphenol + S-Adenosyl-L-homocysteine (R08769, EC 2.1.1.222). Catalysed by 2-polyprenyl-6-hydroxyphenyl methylase / 3-demethylubiquinone-9 3-methyltransferase: ubiG (DSM104443_02646).
Step 6: 2-Polyprenyl-6-methoxyphenol <=> 2-Methoxy-6-all-trans-polyprenyl-1,4-benzoquinol. 2-Polyprenyl-6-methoxyphenol + Oxygen <=> 2-Methoxy-6-all-trans-polyprenyl-1,4-benzoquinol + H2O (R12658, EC 1.14.13.-). Catalysed by 2-octaprenyl-6-methoxyphenol hydroxylase: ubiH (DSM104443_00407).
Step 7: 2-Methoxy-6-all-trans-polyprenyl-1,4-benzoquinol <=> 5-Methoxy-2-methyl-3-(all-trans-polyprenyl)benzene-1,4-diol. S-Adenosyl-L-methionine + 2-Methoxy-6-all-trans-polyprenyl-1,4-benzoquinol <=> S-Adenosyl-L-homocysteine + 5-Methoxy-2-methyl-3-(all-trans-polyprenyl)benzene-1,4-diol (R09737, EC 2.1.1.201). Catalysed by demethylmenaquinone methyltransferase / 2-methoxy-6-polyprenyl-1,4-benzoquinol methylase: ubiE (DSM104443_04128).
Step 8: 5-Methoxy-2-methyl-3-(all-trans-polyprenyl)benzene-1,4-diol <=> 3-Demethylubiquinol. 5-Methoxy-2-methyl-3-(all-trans-polyprenyl)benzene-1,4-diol + Reduced acceptor + Oxygen <=> 3-Demethylubiquinol + Acceptor + H2O (R12067, EC 1.14.99.60). Catalysed by 3-demethoxyubiquinol 3-hydroxylase: coq7 (DSM104443_00420).
Step 9: 3-Demethylubiquinol <=> Ubiquinol. S-Adenosyl-L-methionine + 3-Demethylubiquinol <=> S-Adenosyl-L-homocysteine + Ubiquinol (R12657, EC 2.1.1.64). Catalysed by 2-polyprenyl-6-hydroxyphenyl methylase / 3-demethylubiquinone-9 3-methyltransferase: ubiG.

The pathway described above: Biosynthesis of secondary metabolites - Usitatibacter rugosus
KEGG pathway uru01110
Class: Pathway map
